Gut microbiome atlas model msp_0277: Fructose and mannose metabolism
Organism: [Eubacterium] sp. CAG:251 / [Clostridium] sp. A254.MGS-251 (metagenomic species pangenome msp_0277)
11 reactions.
The model file names no subsystems; reactions are grouped by the subsystem or pathway that their identifiers have in BiGG, VMH, KEGG or MetaCyc, so a group may be only a fragment of its pathway.

reaction | equation | compartment | EC | gene rule | PMID
D-Glucitol:NAD+ 2-oxidoreductase | NAD + Sorbitol <-> NADH + H+ + D-Fructose | cytosol | 1.1.1.14, 1.1.1.15 | - | -
Protein-N(pai)-phosphohistidine:sugar N(pai)-phosphotransferase | H+ + D-Fructose + Protein N-pros-phosphohistidine -> D-fructose-1-phosphate + Protein histidine | cytosol | 2.7.1.69 | - | -
ATP:D-fructose-1-phosphate 6-phosphotransferase | ATP + D-fructose-1-phosphate -> ADP + D-fructose-1,6-bisphosphate | cytosol | 2.7.1.56 | - | -
D-Fructose 1-phosphate D-glyceraldehyde-3-phosphate-lyase | D-fructose-1-phosphate -> Glycerone-phosphate + D-Glyceraldehyde | cytosol | 4.1.2.13 | - | -
L-Fuculose-1-phosphate lactaldehyde-lyase | L-Fuculose1-phosphate <-> Glycerone-phosphate + L-Lactaldehyde | cytosol | 4.1.2.17 | - | -
D-Mannose 6-phosphate 1,6-phosphomutase | D-mannose-6-phosphate <-> D-Mannose1-phosphate | cytosol | 5.4.2.8 | - | -
GTP:alpha-D-mannose-1-phosphate guanylyltransferase | GTP + D-Mannose1-phosphate <-> PPi + GDP-mannose | cytosol | 2.7.7.13 | - | -
ATP:L-rhamnulose 1-phosphotransferase | ATP + L-Rhamnulose <-> ADP + L-Rhamnulose 1-phosphate | cytosol | 2.7.1.5 | - | -
L-Fucose ketol-isomerase | L-Fucose <-> L-Fuculose | cytosol | 5.3.1.25 | - | -
ATP:L-fuculose 1-phosphotransferase | ATP + L-Fuculose -> ADP + L-Fuculose1-phosphate | cytosol | 2.7.1.51 | - | -
GDP-L-fucose:NADP+ 4-oxidoreductase (3,5-epimerizing) | NADPH + H+ + GDP-4-dehydro-D-rhamnose -> NADP + GDP-L-fucose | cytosol | 1.1.1.271 | - | -